One subsystem of 16bestgem Phaeodactylum tricornutum, a genome-scale metabolic model of Phaeodactylum tricornutum: 3 reactions and 3 genes.

reaction | equation | compartment | EC | gene rule | PMID
2-Octaprenyl-6-methoxy-benzoquinol methylase | S-adenosyl-L-methionine + 2-methoxy-6-all trans-octaprenyl-1,4-benzoquinol => H+ + S-adenosyl-L-homocysteine + 6-methoxy-3-methyl-2-all-trans-octaprenyl-1,4-benzoquinol | cytosol | - | PHATRDRAFT_47199 | -
Hydroxybenzoate octaprenyltransferase | all-trans-octaprenyl diphosphate + 4-Hydroxybenzoate => 4-hydroxy-3-octaprenylbenzoate + diphosphate | cytosol | - | PHATRDRAFT_12269 | -
3-Dimethylubiquinonol 3-methyltransferase | S-adenosyl-L-methionine + 3-demethylubiquinol-8 => H+ + ubiquinol-8 + S-adenosyl-L-homocysteine | cytosol | - | PHATRDRAFT_9984 | -

Subsystem: ubiquinol-8 biosynthesis (eukaryotic)